L-isoleucine biosynthesis II in an organism or community that the file does not name
Subsystem of B_wexlerae (DriesClose/Validation-PaRMMoSaHN), a genome-scale metabolic model of an organism or community that the file does not name. It holds 16 reactions and 10 genes.

reaction | equation | compartment | EC | gene rule | PMID
rxn00806_c0: L-Leucine:2-oxoglutarate aminotransferase | 2-Oxoglutarate + L-Leucine ⇌ L-Glutamate + 4MOP | cytosol | 2.6.1.42 | KMAKEL_03075 | -
rxn00903_c0: L-Valine:2-oxoglutarate aminotransferase | 2-Oxoglutarate + L-Valine ⇌ L-Glutamate + 3-Methyl-2-oxobutanoate | cytosol | 2.6.1.42 | KMAKEL_03075 | -
rxn01575_c0: L-Isoleucine:2-oxoglutarate aminotransferase | 2-Oxoglutarate + L-Isoleucine ⇌ L-Glutamate + 3MOP | cytosol | 2.6.1.42 | KMAKEL_03075 | -
rxn00898_c0: 2,3-Dihydroxy-3-methylbutanoate hydro-lyase | 2,3-Dihydroxy-isovalerate → H2O + 3-Methyl-2-oxobutanoate | cytosol | 4.2.1.9 | KMAKEL_18090 | -
rxn02749_c0: (R)-2-Methylmalate hydro-lyase | D-Citramalate ⇌ H2O + Citraconate | cytosol | 4.2.1.35 | (KMAKEL_08230 or KMAKEL_08240) and (KMAKEL_08235 or KMAKEL_08245) | -
rxn15467_c0: (R)-2,3-Dihydroxy-3-methylbutanoate hydro-lyase | (2R)-2,3-dihydroxy-3-methylbutanoate → H2O + 3-Methyl-2-oxobutanoate | cytosol | 4.2.1.9 | KMAKEL_18090 | -
rxn00003_c0: pyruvate:pyruvate acetaldehydetransferase (decarboxylating) | H+ + 2 Pyruvate → CO2 + ALCTT | cytosol | 2.2.1.6, 4.1.3.18 | KMAKEL_08775 or KMAKEL_13665 or KMAKEL_18095 | -
rxn02185_c0: 2-Acetolactate pyruvate-lyase (carboxylating) | ALCTT + TPP ⇌ Pyruvate + 2-Hydroxyethyl-ThPP | cytosol | 2.2.1.6, 4.1.3.18 | KMAKEL_08775 or KMAKEL_13665 or KMAKEL_18095 | -
rxn00011_c0: pyruvate:thiamin diphosphate acetaldehydetransferase (decarboxylating) | H+ + Pyruvate + TPP → CO2 + 2-Hydroxyethyl-ThPP | cytosol | 2.2.1.6, 4.1.3.18 | KMAKEL_08775 or KMAKEL_13665 or KMAKEL_18095 | -
rxn03194_c0: (S)-2-Aceto-2-hydroxybutanoate pyruvate-lyase (carboxylating) | 2-Hydroxyethyl-ThPP + 2-Oxobutyrate ⇌ TPP + 2-Aceto-2-hydroxybutanoate | cytosol | 2.2.1.6, 4.1.3.18 | KMAKEL_08775 or KMAKEL_13665 or KMAKEL_18095 | -
rxn15491_c0: (S)-2-Acetolactate pyruvate-lyase (carboxylating) | TPP + (2S)-2-hydroxy-2-methyl-3-oxobutanoate ⇌ Pyruvate + 2-Hydroxyethyl-ThPP | cytosol | 2.2.1.6, 4.1.3.18 | KMAKEL_08775 or KMAKEL_13665 or KMAKEL_18095 | -
rxn08043_c0: pyruvate:2-oxobutanoate acetaldehydetransferase (decarboxylating) | H+ + Pyruvate + 2-Oxobutyrate → CO2 + 2-Aceto-2-hydroxybutanoate | cytosol | 2.2.1.6, 4.1.3.18 | KMAKEL_08775 or KMAKEL_13665 or KMAKEL_18095 | -
rxn08764_c0: ketol-acid reductoisomerase (2-Acetolactate) | H+ + NADPH + 2-Aceto-2-hydroxybutanoate ⇌ NADP + 2,3-Dihydroxy-3-methylvalerate | cytosol | 1.1.1.86, 1.1.1.89 | KMAKEL_00840 | -
rxn03437_c0: (R)-2,3-Dihydroxy-3-methylpentanoate hydro-lyase | 2,3-Dihydroxy-3-methylvalerate → H2O + 3MOP | cytosol | 4.2.1.9 | KMAKEL_18090 | -
rxn09889_c0: dihydroxy-acid dehydratase (2,3-dihydroxy-3-methylpentanoate) | 2,3-Dihydroxy-3-methylvalerate → H2O + (R)-2-Oxo-3-methylpentanoate | cytosol | 4.2.1.9 | KMAKEL_18090 | -
rxn15021_c0: pyruvate:pyruvate acetaldehydetransferase (decarboxylating) | H+ + 2 Pyruvate → CO2 + (2S)-2-hydroxy-2-methyl-3-oxobutanoate | cytosol | 2.2.1.6, 4.1.3.18 | KMAKEL_08775 or KMAKEL_13665 or KMAKEL_18095 | -